Alternate Carbon Metabolism in an organism or community that the file does not name
Subsystem of GCF_020709465.1 (pascalaldo/bigg_models_data), a genome-scale metabolic model of an organism or community that the file does not name. It holds 83 reactions and 115 genes.
The model file names no subsystems; reactions are grouped by the subsystem or pathway that their identifiers have in BiGG, VMH, KEGG or MetaCyc, so a group may be only a fragment of its pathway.

1. 1,3-propanediol dehydrogenase
   3-Hydroxypropanal + H+ + NADPH ⇌ 1,3-Propanediol + NADP+  (cytosol)
   Genes: CLOINNGCF_020709465_21850

2. Arbutin 6-phosphate glucohydrolase, EC 3.2.1.86
   Arbutin 6-phosphate + H2O → D-Glucose 6-phosphate + Hydroquinone  (cytosol)
   Genes: CLOINNGCF_020709465_00510 or CLOINNGCF_020709465_09855 or CLOINNGCF_020709465_10035 or CLOINNGCF_020709465_15420 or CLOINNGCF_020709465_20575 or (CLOINNGCF_020709465_10035 and CLOINNGCF_020709465_20575)

3. Phosphoglucomutase, EC 5.4.2.2, 5.4.2.5, 5.4.2.8
   D-Glucose 1-phosphate ⇌ D-Glucose 6-phosphate  (cytosol)
   Genes: CLOINNGCF_020709465_02020 or CLOINNGCF_020709465_08205 or CLOINNGCF_020709465_09255 or CLOINNGCF_020709465_18805

4. Acetyl-CoA:acetoacetyl-CoA transferase, EC 2.8.3.8, 2.8.3.9
   Acetoacetate + Acetyl-CoA → Acetoacetyl-CoA + Acetate  (cytosol)
   Genes: CLOINNGCF_020709465_17120

5. N-Acetylneuraminate lyase, EC 4.1.3.3
   N-Acetylneuraminate → N-Acetyl-D-mannosamine + Pyruvate  (cytosol)

6. Adenosine hydrolase, EC 3.2.2.1, 3.2.2.7, 3.2.2.8
   Adenosine + H2O → Adenine + D-Ribose  (cytosol)
   Genes: CLOINNGCF_020709465_22855

7. Ribokinase, EC 2.7.1.15
   ATP + D-Ribose → ADP + H+ + Alpha-D-Ribose 5-phosphate  (cytosol)
   Genes: CLOINNGCF_020709465_18610 or CLOINNGCF_020709465_21670 or CLOINNGCF_020709465_22860

8. Phosphopentomutase, EC 5.4.2.2, 5.4.2.7
   Alpha-D-Ribose 1-phosphate ⇌ Alpha-D-Ribose 5-phosphate  (cytosol)
   Genes: CLOINNGCF_020709465_03395

9. Ribose 5-phosphate phosphatase
   H2O + Alpha-D-Ribose 5-phosphate → Phosphate + D-Ribose  (cytosol)
   Genes: CLOINNGCF_020709465_00320 or CLOINNGCF_020709465_03595 or CLOINNGCF_020709465_15775 or CLOINNGCF_020709465_18805 or CLOINNGCF_020709465_18910

10. Alcohol dehydrogenase (butanol), EC 1.1.1.-
   Butanol + NAD+ ⇌ Butanal + H+ + NADH  (cytosol)

11. Allantoate amidohydrolase, EC 3.5.3.9
   Allantoate + 2 H2O + 2 H+ → CO2 + 2 Ammonium + (-)-Ureidoglycolate  (cytosol)
   Genes: CLOINNGCF_020709465_12045

12. N-acetylmannosamine 6-phosphate epimerase, EC 5.1.3.9
   N-Acetyl-D-mannosamine 6-phosphate ⇌ N-Acetyl-D-glucosamine 6-phosphate  (cytosol)
   Genes: CLOINNGCF_020709465_15640 or CLOINNGCF_020709465_21125

13. N-acetylglucosamine-6-phosphate deacetylase, EC 3.5.1.25
   N-Acetyl-D-glucosamine 6-phosphate + H2O → Acetate + D-Glucosamine 6-phosphate  (cytosol)
   Genes: CLOINNGCF_020709465_03560 or CLOINNGCF_020709465_04645 or CLOINNGCF_020709465_06315

14. Glucosamine-6-phosphate deaminase, EC 3.5.99.6
   D-Glucosamine 6-phosphate + H2O → D-Fructose 6-phosphate + Ammonium  (cytosol)
   Genes: CLOINNGCF_020709465_03580 or CLOINNGCF_020709465_19430 or CLOINNGCF_020709465_22905

15. D-fructose 6-phosphate phosphatase
   D-Fructose 6-phosphate + H2O → D-Fructose + Phosphate  (cytosol)
   Genes: CLOINNGCF_020709465_00320 or CLOINNGCF_020709465_03595 or CLOINNGCF_020709465_05190 or CLOINNGCF_020709465_15775 or CLOINNGCF_020709465_18805 or CLOINNGCF_020709465_18910

16. Hexokinase (D-fructose:ATP), EC 2.7.1.1, 2.7.1.4
   ATP + D-Fructose → ADP + D-Fructose 6-phosphate + H+  (cytosol)
   Genes: CLOINNGCF_020709465_15210

17. Mannitol-1-phosphate 5-dehydrogenase, EC 1.1.1.17
   D-Mannitol 1-phosphate + NAD+ ⇌ D-Fructose 6-phosphate + H+ + NADH  (cytosol)
   Genes: CLOINNGCF_020709465_02185 or CLOINNGCF_020709465_02190 or CLOINNGCF_020709465_02320 or CLOINNGCF_020709465_12335

18. Mannose-6-phosphate isomerase, EC 5.3.1.8
   D-Mannose 6-phosphate ⇌ D-Fructose 6-phosphate  (cytosol)
   Genes: CLOINNGCF_020709465_01940 or CLOINNGCF_020709465_05820 or CLOINNGCF_020709465_05965 or CLOINNGCF_020709465_12315

19. Sorbitol-6-phosphate dehydrogenase, EC 1.1.1.140
   NAD+ + D-Sorbitol 6-phosphate ⇌ D-Fructose 6-phosphate + H+ + NADH  (cytosol)
   Genes: CLOINNGCF_020709465_08355

20. L-ascorbate 6-phosphate lactonase, EC 3.1.1.-
   L-ascorbate-6-phosphate + H2O → 3-keto-L-gulonate-6-phosphate + H+  (cytosol)
   Genes: CLOINNGCF_020709465_02640

21. 3-keto-L-gulonate 6-phosphate decarboxylase, EC 4.1.1.85
   3-keto-L-gulonate-6-phosphate + H+ → CO2 + L-Xylulose 5-phosphate  (cytosol)

22. L-xylulose 5-phosphate 3-epimerase, EC 5.-.-.-, 5.1.3.22
   L-Xylulose 5-phosphate → L-Ribulose 5-phosphate  (cytosol)
   Genes: CLOINNGCF_020709465_02610

23. L-ribulose-phosphate 4-epimerase, EC 5.1.3.4
   L-Ribulose 5-phosphate ⇌ D-Xylulose 5-phosphate  (cytosol)
   Genes: CLOINNGCF_020709465_02615 or CLOINNGCF_020709465_05340 or CLOINNGCF_020709465_08270

24. 6-phospho-beta-glucosidase
   6-Phospho-beta-D-glucosyl-(1,4)-D-glucose + H2O → D-Glucose 6-phosphate + D-Glucose  (cytosol)
   Genes: CLOINNGCF_020709465_00510 or CLOINNGCF_020709465_09855 or CLOINNGCF_020709465_10035 or CLOINNGCF_020709465_20575

25. 3,5-cyclic-nucleotide phosphodiesterase
   Cyclic diguanosine monophosphate + H2O → 5-Phosphoguanylyl(3->5)guanosine + H+  (cytosol)
   Genes: CLOINNGCF_020709465_00920 or CLOINNGCF_020709465_05295 or CLOINNGCF_020709465_08785 or CLOINNGCF_020709465_10235 or CLOINNGCF_020709465_10240 or CLOINNGCF_020709465_11500 or CLOINNGCF_020709465_13460 or CLOINNGCF_020709465_13675 or CLOINNGCF_020709465_15765 or CLOINNGCF_020709465_20315

26. Cytidine hydrolase, EC 3.2.2.3, 3.2.2.8
   Cytidine + H2O → Cytosine + D-Ribose  (cytosol)
   Genes: CLOINNGCF_020709465_22855

27. Diacetylchitobiose-6-phosphate hydrolase
   Diacetylchitobiose-6-phosphate + H2O → N-Acetyl-D-glucosamine 6-phosphate + N-Acetyl-D-glucosamine  (cytosol)
   Genes: CLOINNGCF_020709465_09645

28. D-fructose 1-phosphate phosphatase
   D-Fructose 1-phosphate + H2O → D-Fructose + Phosphate  (cytosol)
   Genes: CLOINNGCF_020709465_00320 or CLOINNGCF_020709465_03595 or CLOINNGCF_020709465_15775 or CLOINNGCF_020709465_18805

29. L-fuculose 1-phosphate aldolase, EC 4.1.2.17
   L-Fuculose 1-phosphate ⇌ Dihydroxyacetone phosphate + L-Lactaldehyde  (cytosol)
   Genes: CLOINNGCF_020709465_09435 or CLOINNGCF_020709465_19185 or CLOINNGCF_020709465_22605

30. Alkaline phosphatase, EC 3.1.3.1, 3.1.3.2
   Dihydroxyacetone phosphate + H2O → Dihydroxyacetone + Phosphate  (cytosol)
   Genes: CLOINNGCF_020709465_18805

31. Dihydroxyacetone phosphotransferase, EC 2.7.1.121
   Dihydroxyacetone + Phosphoenolpyruvate → Dihydroxyacetone phosphate + Pyruvate  (cytosol)
   Genes: CLOINNGCF_020709465_06210 or (CLOINNGCF_020709465_06215 and CLOINNGCF_020709465_19175) or (CLOINNGCF_020709465_13905 and CLOINNGCF_020709465_19170 and CLOINNGCF_020709465_22685)

32. Glycerol-3-phosphate dehydrogenase (NADP), EC 1.1.1.94
   Glycerol 3-phosphate + NADP+ ⇌ Dihydroxyacetone phosphate + H+ + NADPH  (cytosol)
   Genes: CLOINNGCF_020709465_07260 or CLOINNGCF_020709465_22700

33. Tagatose-bisphosphate aldolase, EC 4.1.2.40
   D-Tagatose 1,6-biphosphate ⇌ Dihydroxyacetone phosphate + Glyceraldehyde 3-phosphate  (cytosol)
   Genes: CLOINNGCF_020709465_08330 or CLOINNGCF_020709465_09425 or CLOINNGCF_020709465_18045 or (CLOINNGCF_020709465_01680 and CLOINNGCF_020709465_08330)

34. Glyceraldehyde-3-phosphate phosphatase
   Glyceraldehyde 3-phosphate + H2O → D-Glyceraldehyde + Phosphate  (cytosol)
   Genes: CLOINNGCF_020709465_18805

35. Alcohol dehydrogenase (glycerol), EC 1.1.1.21, 1.1.1.72
   D-Glyceraldehyde + H+ + NADH ⇌ Glycerol + NAD+  (cytosol)
   Genes: CLOINNGCF_020709465_19160

36. Glycerol dehydrogenase, EC 1.1.1.6
   Glycerol + NAD+ → Dihydroxyacetone + H+ + NADH  (cytosol)
   Genes: CLOINNGCF_020709465_16170

37. Glycerol kinase, EC 2.7.1.30
   ATP + Glycerol → ADP + Glycerol 3-phosphate + H+  (cytosol)
   Genes: CLOINNGCF_020709465_00685

38. Glycerol-3-phosphatase, EC 3.1.3.2, 3.1.3.21
   Glycerol 3-phosphate + H2O → Glycerol + Phosphate  (cytosol)
   Genes: CLOINNGCF_020709465_00320 or CLOINNGCF_020709465_18910

39. Lactaldehyde dehydrogenase, EC 1.2.1.22
   H2O + L-Lactaldehyde + NAD+ → 2 H+ + L-Lactate + NADH  (cytosol)
   Genes: CLOINNGCF_020709465_20110

40. Beta-fructofuranosidase, EC 3.2.1.26
   H2O + Sucrose 6-phosphate → D-Fructose + D-Glucose 6-phosphate  (cytosol)
   Genes: CLOINNGCF_020709465_15215

41. Fructose-1-phosphate kinase, EC 2.7.1.56
   ATP + D-Fructose 1-phosphate → ADP + D-Fructose 1,6-bisphosphate + H+  (cytosol)
   Genes: CLOINNGCF_020709465_05810 or CLOINNGCF_020709465_19500

42. A-galactosidase (melibiose), EC 3.2.1.22
   H2O + Melibiose → D-Galactose + D-Glucose  (cytosol)
   Genes: CLOINNGCF_020709465_04660 or CLOINNGCF_020709465_20985

43. Galactokinase, EC 2.7.1.6
   ATP + D-Galactose ⇌ ADP + Alpha-D-Galactose 1-phosphate + H+  (cytosol)
   Genes: CLOINNGCF_020709465_05735

44. Galactitol-1-phosphate dehydrogenase, EC 1.1.1.251
   Galactitol 1-phosphate + NAD+ ⇌ H+ + NADH + D-Tagatose 6-phosphate  (cytosol)
   Genes: CLOINNGCF_020709465_08060 or CLOINNGCF_020709465_08300 or CLOINNGCF_020709465_16920

45. Phosphofructokinase, EC 2.7.1.11, 2.7.1.144, 2.7.1.56
   ATP + D-Tagatose 6-phosphate → ADP + H+ + D-Tagatose 1,6-biphosphate  (cytosol)
   Genes: CLOINNGCF_020709465_00190 or CLOINNGCF_020709465_19500

46. Phosphogluconate phosphatase
   6-Phospho-D-gluconate + H2O → D-Gluconate + Phosphate  (cytosol)
   Genes: CLOINNGCF_020709465_18805

47. 5-keto-D-gluconate 5-reductase
   D-Gluconate + NAD+ ⇌ 5-Dehydro-D-gluconate + H+ + NADH  (cytosol)
   Genes: CLOINNGCF_020709465_05165

48. Hydroxypyruvate reductase (NADH), EC 1.1.1.26, 1.1.1.29, 1.1.1.81
   H+ + Hydroxypyruvate + NADH → (R)-Glycerate + NAD+  (cytosol)
   Genes: CLOINNGCF_020709465_02235 or CLOINNGCF_020709465_02245

49. Hydroxypyruvate reductase (NADPH), EC 1.1.1.79, 1.1.1.81
   H+ + Hydroxypyruvate + NADPH → (R)-Glycerate + NADP+  (cytosol)
   Genes: CLOINNGCF_020709465_02235

50. Ketoinositol reductase
   2-Inosose + H+ + NADPH → Myo-Inositol + NADP+  (cytosol)
   Genes: CLOINNGCF_020709465_05115 or CLOINNGCF_020709465_14930

51. B-galactosidase, EC 3.2.1.108, 3.2.1.23
   H2O + Lactose → D-Galactose + D-Glucose  (periplasm)

52. 2-O-alpha-mannosyl-6-phosphate-D-glycerate hydrolase, EC 3.2.1.170
   H2O + 2(alpha-D-Mannosyl-6-phosphate)-D-glycerate → (R)-Glycerate + D-Mannose 6-phosphate  (cytosol)
   Genes: CLOINNGCF_020709465_17395

53. Mannose 6-phosphate phosphatase
   H2O + D-Mannose 6-phosphate → D-Mannose + Phosphate  (cytosol)
   Genes: CLOINNGCF_020709465_00320 or CLOINNGCF_020709465_03595 or CLOINNGCF_020709465_05190 or CLOINNGCF_020709465_18805 or CLOINNGCF_020709465_18910

54. Hexokinase (D-mannose:ATP), EC 2.7.1.1, 2.7.1.7
   ATP + D-Mannose → ADP + H+ + D-Mannose 6-phosphate  (cytosol)
   Genes: CLOINNGCF_020709465_05095

55. Phosphomannomutase, EC 5.4.2.8
   D-Mannose 1-phosphate ⇌ D-Mannose 6-phosphate  (cytosol)
   Genes: CLOINNGCF_020709465_22690

56. 2-Oxobutanoate formate lyase, EC 2.3.1.54
   2-Oxobutanoate + CoA → Formate + Propanoyl-CoA  (cytosol)
   Genes: CLOINNGCF_020709465_10125 or CLOINNGCF_020709465_21460 or (CLOINNGCF_020709465_01705 and CLOINNGCF_020709465_01710) or (CLOINNGCF_020709465_05490 and CLOINNGCF_020709465_10130) or (CLOINNGCF_020709465_10130 and CLOINNGCF_020709465_21120)

57. Phosphate acetyltransferase, EC 2.3.1.222, 2.3.1.8
   Phosphate + Propanoyl-CoA → CoA + Propanoyl phosphate  (cytosol)
   Genes: CLOINNGCF_020709465_18595

58. Propionate kinase, EC 2.7.2.15
   ADP + Propanoyl phosphate ⇌ ATP + Propionate (n-C3:0)  (cytosol)
   Genes: CLOINNGCF_020709465_12630

59. Phosphoglycolate phosphatase, EC 3.1.3.18
   2-Phosphoglycolate + H2O → Glycolate + Phosphate  (cytosol)
   Genes: CLOINNGCF_020709465_04205 or CLOINNGCF_020709465_05105 or CLOINNGCF_020709465_17530 or CLOINNGCF_020709465_22155 or CLOINNGCF_020709465_22825

60. Glycolate oxidase
   Glycolate + Menaquinone 8 → Glyoxylate + Menaquinol 8  (cytosol)

61. Glycolate oxidase
   2-Demethylmenaquinone 8 + Glycolate → 2-Demethylmenaquinol 8 + Glyoxylate  (cytosol)

62. Phosphopentomutase 2 (deoxyribose), EC 5.4.2.7
   2-Deoxy-D-ribose 1-phosphate ⇌ 2-Deoxy-D-ribose 5-phosphate  (cytosol)
   Genes: CLOINNGCF_020709465_03395

63. Deoxyribose-phosphate aldolase, EC 4.1.2.4
   2-Deoxy-D-ribose 5-phosphate → Acetaldehyde + Glyceraldehyde 3-phosphate  (cytosol)
   Genes: CLOINNGCF_020709465_05925 or CLOINNGCF_020709465_06060

64. Aldehyde dehydrogenase (acetaldehyde, NAD), EC 1.2.1.3, 1.2.1.5
   Acetaldehyde + H2O + NAD+ → Acetate + 2 H+ + NADH  (cytosol)
   Genes: CLOINNGCF_020709465_20110

65. Aldehyde dehydrogenase (acetaldehyde, NADP), EC 1.2.1.-, 1.2.1.4, 1.2.1.5
   Acetaldehyde + H2O + NADP+ → Acetate + 2 H+ + NADPH  (cytosol)
   Genes: CLOINNGCF_020709465_21850

66. Sucrose hydrolyzing enzyme, EC 2.4.1.10, 2.4.1.4, 2.4.1.9, 3.2.1.10, 3.2.1.20, 3.2.1.26, 3.2.1.48
   H2O + Sucrose → D-Fructose + D-Glucose  (cytosol)
   Genes: CLOINNGCF_020709465_15215

67. Trehalose-6-phosphate hydrolase, EC 3.2.1.122, 3.2.1.93
   H2O + Alpha,alpha'-Trehalose 6-phosphate → D-Glucose 6-phosphate + D-Glucose  (cytosol)
   Genes: CLOINNGCF_020709465_09735

68. UDPglucose 4-epimerase, EC 5.1.3.2
   UDPglucose ⇌ UDPgalactose  (cytosol)
   Genes: CLOINNGCF_020709465_10355 or CLOINNGCF_020709465_22525

69. Uridine hydrolase, EC 3.2.2.3
   H2O + Uridine → D-Ribose + Uracil  (cytosol)
   Genes: CLOINNGCF_020709465_22855

70. Xylose isomerase, EC 5.3.1.5
   D-Xylose ⇌ D-Xylulose  (cytosol)

71. Xylulokinase, EC 2.7.1.17
   ATP + D-Xylulose → ADP + H+ + D-Xylulose 5-phosphate  (cytosol)
   Genes: CLOINNGCF_020709465_08070

72. Amylomaltase (maltotriose), EC 2.4.1.25
   Maltose + Maltotriose → D-Glucose + Maltotetraose  (cytosol)
   Genes: CLOINNGCF_020709465_04020

73. Amylomaltase (maltotetraose), EC 2.4.1.25
   Maltose + Maltotetraose → D-Glucose + Maltopentaose  (cytosol)
   Genes: CLOINNGCF_020709465_04020

74. Amylomaltase (maltopentaose), EC 2.4.1.25
   Maltose + Maltopentaose → D-Glucose + Maltohexaose  (cytosol)
   Genes: CLOINNGCF_020709465_04020

75. Amylomaltase (maltohexaose), EC 2.4.1.25
   Maltose + Maltohexaose → D-Glucose + Maltoheptaose  (cytosol)
   Genes: CLOINNGCF_020709465_04020

76. Maltodextrin glucosidase (maltoheptaose), EC 3.2.1.20
   H2O + Maltoheptaose → D-Glucose + Maltohexaose  (cytosol)
   Genes: CLOINNGCF_020709465_20985

77. Maltodextrin glucosidase (maltohexaose), EC 3.2.1.20
   H2O + Maltohexaose → D-Glucose + Maltopentaose  (cytosol)
   Genes: CLOINNGCF_020709465_20985

78. Maltodextrin glucosidase (maltopentaose), EC 3.2.1.20, 3.2.1.74
   H2O + Maltopentaose → D-Glucose + Maltotetraose  (cytosol)
   Genes: CLOINNGCF_020709465_20985

79. Maltodextrin glucosidase (maltotetraose)
   H2O + Maltotetraose → D-Glucose + Maltotriose  (cytosol)
   Genes: CLOINNGCF_020709465_20985

80. Maltodextrin glucosidase (maltotriose), EC 3.2.1.20
   H2O + Maltotriose → D-Glucose + Maltose  (cytosol)
   Genes: CLOINNGCF_020709465_20985

81. Maltodextrin phosphorylase (maltopentaose), EC 2.4.1.1
   Maltopentaose + Phosphate ⇌ D-Glucose 1-phosphate + Maltotetraose  (cytosol)
   Genes: CLOINNGCF_020709465_04015

82. Maltodextrin phosphorylase (maltohexaose), EC 2.4.1.1
   Maltohexaose + Phosphate ⇌ D-Glucose 1-phosphate + Maltopentaose  (cytosol)
   Genes: CLOINNGCF_020709465_04015

83. Maltodextrin phosphorylase (maltoheptaose), EC 2.4.1.1
   Maltoheptaose + Phosphate ⇌ D-Glucose 1-phosphate + Maltohexaose  (cytosol)
   Genes: CLOINNGCF_020709465_04015